One subsystem of Path2Models BMID000000141956, a genome-scale metabolic model of Methylobacillus flagellatus (strain KT / ATCC 51484 / DSM 6875): 3 reactions and 1 gene.
The model assigns no subsystems; reactions are grouped by the KEGG pathway of their KEGG reaction, so a group may be only a fragment of its pathway. Arrows are two-way because the pipeline did not curate directions.

- H2O + 2-hydroxylamino-4,6-dinitrotoluene + 2 NAD(+) <=> 2 H(+) + 2 NADH(2-) + 2,4,6-trinitrotoluene in the intracellular. R08042 (EC 1.-.-.-), encoded by Mfla_1830.
- 2 H(+) + 2 NADH(2-) + 2,4,6-trinitrotoluene <=> 4-hydroxylamino-2,6-dinitrotoluene + H2O + 2 NAD(+) in the intracellular. R08017 (EC 1.-.-.-), encoded by Mfla_1830.
- 2 H(+) + 2,4,6-trinitrotoluene + 2 NADPH <=> 4-hydroxylamino-2,6-dinitrotoluene + H2O + 2 NADP(+) in the intracellular. R08014 (EC 1.-.-.-, 1.7.1.-), encoded by Mfla_1830.

Subsystem: Nitrotoluene degradation